One subsystem of AGORA2 Enterococcus faecalis B1505, a genome-scale metabolic model of Enterococcus faecalis B1505, version 2.01: 11 reactions and 1 gene.

reaction | equation | compartment | EC | gene rule | PMID
Cobinamide adenyltransferase | ATP + Cobinamide + proton ⇌ Adenosyl cobinamide + triphosphate(5-) | cytosol | 2.5.1.17 | - | -
Adenosyl cobinamide kinase | Adenosyl cobinamide + ATP → Adenosyl cobinamide phosphate + ADP + proton | cytosol | 2.7.1.156 | - | -
Adenosyl cobinamide phosphate guanyltransferase | Adenosyl cobinamide phosphate + GTP + proton → Adenosine-GDP-cobinamide + Diphosphate | cytosol | 2.7.1.156 | - | -
Adenosylcobalamin 5-phosphate synthase | Adenosine-GDP-cobinamide + N1-(alpha-D-ribosyl)-5,6-dimethylbenzimidazole → Adenosylcobalamin + GMP + proton | cytosol | 3.1.3.73 | - | -
Oxygen Independent coproporphyrinogen-III oxidase | 2 S-Adenosyl-L-methionine + Coproporphyrinogen III → 2 Carbon dioxide + 2 5-Deoxyadenosine + 2 L-methionine + Protoporphyrinogen IX | cytosol | 1.3.99.22 | - | -
protoporphyrinogen oxidase (anaerobic) | 3 Fumarate + Protoporphyrinogen IX → Protoporphyrin + 3 Succinate | cytosol | 1.3.3.4 | - | -
cob(I)yrinic acid a,c-diamide adenosyltransferase | ATP + Cob(I)yrinate a,c diamide + proton → Adenosyl cobyrinate diamide + triphosphate(5-) | cytosol | 2.5.1.17 | 1157343.3.1562_31.peg | -
alpha-ribazole 5-phosphate phosphatase | N1-(5-Phospho-alpha-D-ribosyl)-5,6-dimethylbenzimidazole + Water → hydrogenphosphate + N1-(alpha-D-ribosyl)-5,6-dimethylbenzimidazole | cytosol | 3.1.3.- | - | -
uroporphyrinogen methyltransferase | 2 S-Adenosyl-L-methionine + Uroporphyrinogen III → 2 S-Adenosyl-L-homocysteine + dihydrosirohydrochlorin + proton | cytosol | 2.1.1.107 | - | -
sirohydrochlorin dehydrogenase (NAD) | dihydrosirohydrochlorin + Nicotinamide adenine dinucleotide → proton + Nicotinamide adenine dinucleotide - reduced + sirohydrochlorin | cytosol | 1.3.1.76, 2.1.1.107 | - | -
sirohydrochlorin ferrochelatase | Fe2+ + sirohydrochlorin → 3 proton + Siroheme | cytosol | 2.1.1.107, 1.3.1.76, 4.99.1.4 | - | -

Subsystem: Vitamin B12 metabolism